AGORA2 Escherichia coli P0304777 15: Inositol phosphate metabolism
Organism: Escherichia coli P0304777 15
3 reactions and 1 gene.

1. Myo-Inositol 1-Phosphatase (MI1PP), EC 3.1.3.25
   H2O + 1D-myo-inositol 1-phosphate(2-) → myo-inositol + phosphate  (cytosol)
   Genes: ECP030477715_RS15370

2. Myo-Inositol 3-Phosphatase (MI3PP), EC 3.1.3.25
   H2O + 1D-myo-inositol 3-phosphate(2-) → myo-inositol + phosphate  (cytosol)
   Genes: ECP030477715_RS15370

3. Myo-Inositol 4-Phosphatase (MI4PP), EC 3.1.3.25
   H2O + 1D-myo-inositol 4-phosphate(2-) → myo-inositol + phosphate  (cytosol)
   Genes: ECP030477715_RS15370